One subsystem of Treg_SpecificModel_matlab (HelikarLab/COMO), a genome-scale metabolic model of Homo sapiens: 142 reactions and 31 genes.

1. C-3 sterol dehydrogenase (4-methylzymosterol), EC 5.3.3.1
   4Alpha-Methylzymosterol-4-Carboxylate + Nicotinamide Adenine Dinucleotide -> 3-Keto-4-Methylzymosterol + Carbon Dioxide + Proton + Nicotinamide Adenine Dinucleotide - Reduced  (endoplasmic_reticulum)
   Genes: NSDHL
   Note: NCD ER version NJ

2. C-4 methyl sterol oxidase
   3-Keto-4-Methylzymosterol + Nicotinamide Adenine Dinucleotide + Oxygen -> Carbon Dioxide + Proton + Nicotinamide Adenine Dinucleotide - Reduced + Zymosterol Intermediate 2  (endoplasmic_reticulum)
   Genes: MSMO1 or NSDHL
   Note: double check rxn specifics - see lit ref: Marijanovic,  Molecular Endocrinology 2003 17:1715-1725 ER version NJ

3. C-3 sterol keto reductase (zymosterol), EC 4.2.1.17
   Proton + Nicotinamide Adenine Dinucleotide Phosphate - Reduced + Zymosterol Intermediate 2 -> Nicotinamide Adenine Dinucleotide Phosphate + Zymosterol  (endoplasmic_reticulum)
   Genes: HSD17B4

4. 3-beta-hydroxysteroid-delta(8),delta(7)-isomerase, EC 5.3.3.5
   Zymosterol -> 5Alpha-Cholesta-7,24-Dien-3Beta-Ol  (endoplasmic_reticulum)
   Genes: EBP
   Note: involved in lanosterol -> cholesterol pathway NJ

5. 24-dehydrocholesterol reductase [Precursor], EC 2.3.1.42
   5Alpha-Cholesta-7,24-Dien-3Beta-Ol + Flavin Adenine Dinucleotide Reduced -> Flavin Adenine Dinucleotide Oxidized + 5Alpha-Cholest-7-En-3Beta-Ol  (endoplasmic_reticulum)
   Genes: DHCR24 or CYP7A1
   Note: lanosterol -> cholesterol pathway FAD known to be cofactor, other details missing NJ

6. Lathosterol oxidase, EC 1.14.21.6
   Proton + 5Alpha-Cholest-7-En-3Beta-Ol + Nicotinamide Adenine Dinucleotide Phosphate - Reduced + Oxygen -> Cholesta-5,7-Dien-3Beta-Ol + 2 Water + Nicotinamide Adenine Dinucleotide Phosphate  (endoplasmic_reticulum)
   Genes: SC5D or CYP7A1
   Note: lanosterol -> cholesterol pathway NJ

7. Lathosterol oxidase, EC 1.3.3.2
   5Alpha-Cholesta-7,24-Dien-3Beta-Ol + Proton + Nicotinamide Adenine Dinucleotide Phosphate - Reduced + Oxygen -> Cholesta-5,7,24-Trien-3Beta-Ol + 2 Water + Nicotinamide Adenine Dinucleotide Phosphate  (endoplasmic_reticulum)
   Genes: SC5D
   Note: lanosterol -> cholesterol pathway NJ

8. Dimethylallyltranstransferase, EC 2.5.1.1
   Dimethylallyl Diphosphate + Isopentenyl Diphosphate -> Geranyl Diphosphate + Diphosphate  (cytoplasm)
   Genes: GGPS1

9. Geranyltranstransferase, EC 2.5.1.10
   Geranyl Diphosphate + Isopentenyl Diphosphate -> Farnesyl Diphosphate + Diphosphate  (cytoplasm)
   Genes: GGPS1

10. Farnesyl-Diphosphate:Farnesyl-Diphosphate Farnesyltransferase, EC 2.5.1.21
   Presqualene Diphosphate + Diphosphate <-> 2 Farnesyl Diphosphate  (cytoplasm)
   Genes: FDFT1

11. Hydroxymethylglutaryl-CoA lyase, EC 4.1.3.4
   Hydroxymethylglutaryl Coenzyme A -> Acetoacetate + Acetyl Coenzyme A  (peroxisome)
   Genes: HMGCL
   Note: TV NJ added peroxisomal version - see Olivier Biochimica et Biophysica Act 1529 (2000) 89-102

12. Acetyl-CoA:acetyl-CoA C-acetyltransferase, EC 2.3.1.9
   2 Acetyl Coenzyme A -> Acetoacetyl Coenzyme A + Coenzyme A  (peroxisome)
   Genes: ACAT2
   Note: NCD NJ - added peroxisomal version

13. Presqualene-Diphosphate Diphosphate-Lyase (Reducing, Squalene-Forming), EC 2.5.1.21
   Presqualene Diphosphate + Proton + Nicotinamide Adenine Dinucleotide Phosphate - Reduced -> Nicotinamide Adenine Dinucleotide Phosphate + Diphosphate + Squalene  (cytoplasm)
   Genes: FDFT1

14. HMR 1516, EC 1.14.21.6
   5Alpha-Cholesta-7,24-Dien-3Beta-Ol + Proton + Nicotinamide Adenine Dinucleotide Phosphate - Reduced + Oxygen -> Cholesta-5,7,24-Trien-3Beta-Ol + 2 Water + Nicotinamide Adenine Dinucleotide Phosphate  (cytoplasm)
   Genes: SC5D

15. 7-Dehydrocholesterol Reductase, EC 1.3.1.21
   Cholesta-5,7,24-Trien-3Beta-Ol + Proton + Nicotinamide Adenine Dinucleotide Phosphate - Reduced <-> Desmosterol + Nicotinamide Adenine Dinucleotide Phosphate  (cytoplasm)

16. Delta14-Sterol Reductase, EC 1.3.1.70
   4,4-Dimethyl-5Alpha-Cholesta-8,14-Dien-3Beta-Ol + Proton + Nicotinamide Adenine Dinucleotide Phosphate - Reduced -> 4,4-Dimethylcholesta-8(9)-En-3Beta-Ol + Nicotinamide Adenine Dinucleotide Phosphate  (cytoplasm)
   Genes: LBR or TM7SF2

17. HMR 1557, EC 1.14.21.6
   Proton + 5Alpha-Cholest-7-En-3Beta-Ol + Nicotinamide Adenine Dinucleotide - Reduced + Oxygen -> Cholesta-5,7-Dien-3Beta-Ol + 2 Water + Nicotinamide Adenine Dinucleotide  (cytoplasm)
   Genes: SC5D

18. Cholesterol:NADP+ Delta7-Oxidoreductase, EC 1.3.1.21
   Cholesta-5,7-Dien-3Beta-Ol + Proton + Nicotinamide Adenine Dinucleotide Phosphate - Reduced -> Cholesterol + Nicotinamide Adenine Dinucleotide Phosphate  (cytoplasm)
   Genes: DHCR7

19. Esterification of cholesterol to cholesterol ester within enterocytes
   R Total Coenzyme A + Cholesterol -> Coenzyme A + Cholesterol Ester  (cytoplasm)
   Genes: SOAT2 or SOAT1
   Note: re-formation of cholesterol ester within enterocytes, then exit in chylomicrons into the lymph.

20. Sterol O-acyltransferase (acyl-Coenzyme A: cholesterol acyltransferase) 1
   R Group 2 Coenzyme A + Cholesterol -> Coenzyme A + Cholesterol Ester  (cytoplasm)
   Genes: SOAT1
   Note: SOAT11 and SOAT12 are templates, customized rxns can be formed particular ester moieties. NJ

21. HMR_1558, EC 1.14.21.6
   Proton + 5Alpha-Cholest-7-En-3Beta-Ol + Nicotinamide Adenine Dinucleotide Phosphate - Reduced + Oxygen -> Cholesta-5,7-Dien-3Beta-Ol + 2 Water + Nicotinamide Adenine Dinucleotide Phosphate  (cytoplasm)
   Genes: SC5D

22. Lecithin-Cholesterol Acyltransferase, Formation of Cholesterol-Ester (18:3), EC 2.3.1.43
   Cholesterol + Phosphatidylcholine -> 1-Acyl-Sn-Glycero-3-Phosphocholine + 1-Gamma-Linolenoyl-Cholesterol, Cholesterol-Ester (18:3, Delta 6, 9, 12)  (extracellular)
   Genes: LCAT

23. Mevalonate kinase (atp), EC 2.7.1.36
   Adenosine Triphosphate + (R)-Mevalonate -> (R)-5-Phosphonatomevalonate + Adenosine Diphosphate + Proton  (peroxisome)
   Genes: MVK
   Note: peroxisomal version NJ

24. Phosphomevalonate kinase, EC 2.7.4.2
   (R)-5-Phosphonatomevalonate + Adenosine Triphosphate -> (R)-5-Diphosphomevalonate + Adenosine Diphosphate  (peroxisome)
   Genes: PMVK
   Note: peroxisomal version - NJ

25. Diphosphomevalonate decarboxylase, EC 4.1.1.33
   (R)-5-Diphosphomevalonate + Adenosine Triphosphate -> Adenosine Diphosphate + Carbon Dioxide + Isopentenyl Diphosphate + Orthophosphate  (peroxisome)
   Genes: MVD
   Note: peroxisomal version - NJ

26. Dimethylallyltranstransferase, EC 2.5.1.1
   Dimethylallyl Diphosphate + Isopentenyl Diphosphate -> Geranyl Diphosphate + Diphosphate  (peroxisome)
   Genes: FDPS
   Note: peroxisomal version - NJ

27. Geranyltranstransferase, EC 2.5.1.10
   Geranyl Diphosphate + Isopentenyl Diphosphate -> Farnesyl Diphosphate + Diphosphate  (peroxisome)
   Genes: FDPS
   Note: peroxisomal version - NJ

28. Isopentenyl-diphosphate D-isomerase, EC 5.3.3.2
   Isopentenyl Diphosphate <-> Dimethylallyl Diphosphate  (peroxisome)
   Genes: IDI1 or IDI2
   Note: peroxisomal version - NJ

29. Formation of Mevalonate-Lactone
   Proton + (R)-Mevalonate -> Water + Mevalonate-Lactone  (cytoplasm)
   Note: Mevalonolactone is a substance obtained by the dehydration of mevalonic acid and is rapidly converted back into mevalonic acid in water. Mevaolonic acid exists in equilibrium with mevalolactone, which is formed by internal condensation of mevalonic acid's terminal alcohol and carboxylic acid functional groups. Mevalonic acid is a key intermediate in the biosynthesis of terpenes and steroids. Mevalonolactone is known ot inhibit HMG-CoA reductase activity (HMDB06024).

30. Cholesterol monooxygenase, EC 1.14.15.6
   Cholesterol + Proton + Nicotinamide Adenine Dinucleotide Phosphate - Reduced + Oxygen -> 20-Hydroxycholesterol + Water + Nicotinamide Adenine Dinucleotide Phosphate  (mitochondrion)
   Note: Acting on paired donors with incorporation of molecular oxygen With a reduced iron-sulfur protein as one donor, and incorporation of one atom of oxygen

31. Farnesyl-Diphosphate:Farnesyl-Diphosphate Farnesyltransferase, EC 2.5.1.21
   2 Farnesyl Diphosphate <-> Presqualene Diphosphate + Diphosphate  (endoplasmic_reticulum)
   Genes: FDFT1

32. Presqualene Diphosphate:Farnesyl-Diphosphate Farnesyltransferase, EC 2.5.1.21
   Presqualene Diphosphate + Proton + Nicotinamide Adenine Dinucleotide Phosphate - Reduced <-> Nicotinamide Adenine Dinucleotide Phosphate + Diphosphate + Squalene  (endoplasmic_reticulum)
   Genes: FDFT1

33. Squalene epoxidase  endoplasmic reticular  NADP, EC 1.14.99.7
   Proton + Nicotinamide Adenine Dinucleotide Phosphate - Reduced + Oxygen + Squalene -> Squalene 2,3-Epoxide + Water + Nicotinamide Adenine Dinucleotide Phosphate  (endoplasmic_reticulum)
   Genes: SQLE

34. Lanosterol synthase, EC 5.4.99.7
   Squalene 2,3-Epoxide -> Lanosterol  (endoplasmic_reticulum)
   Genes: LSS
   Note: NCD ER version - NJ

35. r0781, EC 1.14.13.70
   2 Proton + Lanosterol + 3 Nicotinamide Adenine Dinucleotide Phosphate - Reduced + 3 Oxygen -> 4,4-Dimethyl-5Alpha-Cholesta-8,14,24-Trien-3Beta-Ol + Formate + 4 Water + 3 Nicotinamide Adenine Dinucleotide Phosphate  (endoplasmic_reticulum)
   Genes: CYP51A1

36. C-14 sterol reductase, EC 1.3.1.70
   4,4-Dimethyl-5Alpha-Cholesta-8,14,24-Trien-3Beta-Ol + Proton + Nicotinamide Adenine Dinucleotide Phosphate - Reduced -> 14-Demethyllanosterol + Nicotinamide Adenine Dinucleotide Phosphate  (endoplasmic_reticulum)
   Genes: TM7SF2
   Note: NCD ER version NJ

37. Acetoacetate:CoA ligase (AMP-forming) Butanoate metabolism EC:6.2.1.16
   Acetoacetate + Adenosine Triphosphate + Coenzyme A -> Acetoacetyl Coenzyme A + Adenosine Monophosphate + Diphosphate  (mitochondrion)
   Genes: AACS

38. HMGCOASim, EC 4.1.3.5
   Acetoacetyl Coenzyme A + Acetyl Coenzyme A + Water -> Coenzyme A + Proton + Hydroxymethylglutaryl Coenzyme A  (mitochondrion)
   Genes: HMGCS2
   Note: NCD New assignment: EC-2.3.3.10 EC-4.1.3.5 (created 1961, deleted 2002).  Enzyme Commission mitochondrial enzyme NJ Made irreversible to match KEGG data for S. aureus

39. r0488, EC 1.1.1.34
   Coenzyme A + (R)-Mevalonate + 2 Nicotinamide Adenine Dinucleotide Phosphate <-> 2 Proton + Hydroxymethylglutaryl Coenzyme A + 2 Nicotinamide Adenine Dinucleotide Phosphate - Reduced  (cytoplasm)
   Genes: HMGCR

40. RE2407C
   Proton + Lanosterol + Nicotinamide Adenine Dinucleotide Phosphate - Reduced <-> 24,25-Dihydrolanosterol + Nicotinamide Adenine Dinucleotide Phosphate  (cytoplasm)

41. RE3180C
   3 24,25-Dihydrolanosterol + Carbon Dioxide <-> 3 4,4-Dimethylcholesta-8(9),14-Dien-3Beta-Ol + 4 One Carbon Unit + 2 Water  (cytoplasm)

42. RE3181C
   Carbon Dioxide + 3 Lanosterol -> 3 4,4-Dimethyl-5Alpha-Cholesta-8,14,24-Trien-3Beta-Ol + 4 One Carbon Unit + 2 Water  (cytoplasm)

43. HMR_1484, EC 1.3.1.70
   4,4-Dimethyl-5Alpha-Cholesta-8,14,24-Trien-3Beta-Ol + Proton + Nicotinamide Adenine Dinucleotide Phosphate - Reduced -> 14-Demethyllanosterol + Nicotinamide Adenine Dinucleotide Phosphate  (cytoplasm)
   Genes: LBR or TM7SF2

44. Squalene synthase, EC 2.5.1.21
   2 Farnesyl Diphosphate + Proton + Nicotinamide Adenine Dinucleotide Phosphate - Reduced -> Nicotinamide Adenine Dinucleotide Phosphate + 2 Diphosphate + Squalene  (endoplasmic_reticulum)
   Genes: FDFT1
   Note: This is a lumped reaction: Rxn 1: 2 frdp -> 2 ppi + presqualene diphosphate Rxn 2: presqualene diphosphate + NADPH -> squalene + NADP NCD ER version - NJ

45. Hydrolysis of 1-Linoleoyl-Cholesterol, Cholesterol-Ester (18:2, Delta 9, 12), EC 3.1.1.13
   Water + 1-Linoleoyl-Cholesterol, Cholesterol-Ester (18:2, Delta 9, 12) -> Cholesterol + Proton + Linoleate  (lysosome)
   Genes: LIPA or CEL
   Note: Hepatic cholesterol esterifying and cholesterol ester hydrolysing enzymes were characterized long ago in the rat [40]. This enzyme has maximal hydrolysing activity at pH 4.5-5.0, with some tailing to neutral pH. The hydrolase requires No co-factors, is stimulated by low concentrations of the surfactant Triton X-100, and is inhibited by sulfhydryl-blocking agents [21]. Stokke subsequently established that this acid cholesterol ester hydrolase (CEH) is of lysosomal origin in the calf, and presumably also in man [22].

46. Hydrolysis of 1-Gamma-Linolenoyl-Cholesterol, Cholesterol-Ester (18:3, Delta 6, 9, 12), EC 3.1.1.13
   Water + 1-Gamma-Linolenoyl-Cholesterol, Cholesterol-Ester (18:3, Delta 6, 9, 12) -> Cholesterol + Proton + Gamma-Linolenate  (lysosome)
   Genes: LIPA or CEL
   Note: Hepatic cholesterol esterifying and cholesterol ester hydrolysing enzymes were characterized long ago in the rat [40]. This enzyme has maximal hydrolysing activity at pH 4.5-5.0, with some tailing to neutral pH. The hydrolase requires no co-factors, is stimulated by low concentrations of the surfactant Triton X-100, and is inhibited by sulfhydryl-blocking agents [21]. Stokke subsequently established that this acid cholesterol ester hydrolase (CEH) is of lysosomal origin in the calf, and presumably also in man [22].

47. Hydrolysis of 1-Timnodnoyl-Cholesterol, Cholesterol-Ester (20:5, Delta 5, 8, 11, 14, 17), EC 3.1.1.13
   Water + 1-Timnodnoyl-Cholesterol, Cholesterol-Ester (20:5, Delta 5,8,11,14,17) -> Cholesterol + Proton + Timnodonic Acid C20:5, N-3  (lysosome)
   Genes: LIPA or CEL
   Note: Hepatic cholesterol esterifying and cholesterol ester hydrolysing enzymes were characterized long ago in the rat [40]. This enzyme has maximal hydrolysing activity at pH 4.5-5.0, with some tailing to neutral pH. The hydrolase requires No co-factors, is stimulated by low concentrations of the surfactant Triton X-100, and is inhibited by sulfhydryl-blocking agents [21]. Stokke subsequently established that this acid cholesterol ester hydrolase (CEH) is of lysosomal origin in the calf, and presumably also in man [22].

48. Hydrolysis of Cholesteryl Docosahexanoate, Cholesterol-Ester (22:6, Delta 4, 7, 10, 13, 16, 19), EC 3.1.1.13
   Water + Cholesteryl Docosahexanoate, Cholesterol-Ester (22:6, Delta 4,7,10,13,16,19) -> Cholesterol + Cervonic Acid, C22:6 N-3 + Proton  (lysosome)
   Genes: LIPA or CEL
   Note: Hepatic cholesterol esterifying and cholesterol ester hydrolysing enzymes were characterized long ago in the rat [40]. This enzyme has maximal hydrolysing activity at pH 4.5-5.0, with some tailing to neutral pH. The hydrolase requires no co-factors, is stimulated by low concentrations of the surfactant Triton X-100, and is inhibited by sulfhydryl-blocking agents [21]. Stokke subsequently established that this acid cholesterol ester hydrolase (CEH) is of lysosomal origin in the calf, and presumably also in man [22].

49. Acyl Coenzyme A:Cholesterol O-Acyltransferase, EC 2.3.1.26
   Cholesterol + Lauroyl Coenzyme A -> Cholest-5-En-3Beta-Yl Dodecanoate + Coenzyme A  (endoplasmic_reticulum)
   Genes: SOAT1 or SOAT2

50. Steryl-Ester Acylhydrolase, EC 3.1.1.13
   Cholest-5-En-3Beta-Yl Dodecanoate + Water -> Cholesterol + Dodecanoic Acid + Proton  (endoplasmic_reticulum)
   Genes: LIPA or CEL

51. Acyl Coenzyme A:Cholesterol O-Acyltransferase, EC 2.3.1.26
   Tridecanoyl Coenzyme A + Cholesterol -> Cholesterol-Ester-Tridec + Coenzyme A  (endoplasmic_reticulum)
   Genes: SOAT1 or SOAT2

52. Steryl-Ester Acylhydrolase, EC 3.1.1.13
   Cholesterol-Ester-Tridec + Water -> Tridecanoic Acid + Cholesterol + Proton  (endoplasmic_reticulum)
   Genes: LIPA or CEL

53. Acyl Coenzyme A:Cholesterol O-Acyltransferase, EC 2.3.1.26
   Cholesterol + Myristoyl Coenzyme A -> Cholest-5-En-3Beta-Yl Tetradecanoate + Coenzyme A  (endoplasmic_reticulum)
   Genes: SOAT1 or SOAT2

54. Steryl-Ester Acylhydrolase, EC 3.1.1.13
   Cholest-5-En-3Beta-Yl Tetradecanoate + Water -> Cholesterol + Proton + Tetradecanoic Acid  (endoplasmic_reticulum)
   Genes: LIPA or CEL

55. Acyl Coenzyme A:Cholesterol O-Acyltransferase, EC 2.3.1.26
   9E-Tetradecenoyl Coenzyme A + Cholesterol -> Cholest-5-En-3B-Yl (9Z-Tetradecenoate) + Coenzyme A  (endoplasmic_reticulum)
   Genes: SOAT1 or SOAT2

56. Steryl-Ester Acylhydrolase, EC 3.1.1.13
   Cholest-5-En-3B-Yl (9Z-Tetradecenoate) + Water -> Cholesterol + Proton + 9E-Tetradecenoic Acid (N-C14:1)  (endoplasmic_reticulum)
   Genes: LIPA or CEL

57. Acyl Coenzyme A:Cholesterol O-Acyltransferase, EC 2.3.1.26
   Cis-Myrist-7-Enoyl Coenzyme A + Cholesterol -> Cholesterol-Ester-7-Tetrade + Coenzyme A  (endoplasmic_reticulum)
   Genes: SOAT1 or SOAT2

58. Steryl-Ester Acylhydrolase, EC 3.1.1.13
   Cholesterol-Ester-7-Tetrade + Water -> 7Z-Tetradecenoic Acid + Cholesterol + Proton  (endoplasmic_reticulum)
   Genes: LIPA or CEL

59. Acyl Coenzyme A:Cholesterol O-Acyltransferase, EC 2.3.1.26
   5Z-Tetradecenoyl Coenzyme A + Cholesterol -> Cholesterol-Ester-5-Tetra + Coenzyme A  (endoplasmic_reticulum)
   Genes: SOAT1 or SOAT2

60. Steryl-Ester Acylhydrolase, EC 3.1.1.13
   Cholesterol-Ester-5-Tetra + Water -> 5Z-Tetradecenoic Acid + Cholesterol + Proton  (endoplasmic_reticulum)
   Genes: LIPA or CEL

61. Acyl Coenzyme A:Cholesterol O-Acyltransferase, EC 2.3.1.26
   Cholesterol + Pentadecanoyl Coenzyme A -> Cholest-5-En-3B-Yl (Pentadecanoate) + Coenzyme A  (endoplasmic_reticulum)
   Genes: SOAT1 or SOAT2

62. Steryl-Ester Acylhydrolase, EC 3.1.1.13
   Cholest-5-En-3B-Yl (Pentadecanoate) + Water -> Cholesterol + Proton + Pentadecanoic Acid  (endoplasmic_reticulum)
   Genes: LIPA or CEL

63. Acyl Coenzyme A:Cholesterol O-Acyltransferase, EC 2.3.1.26
   7Z-Hexadecenoyl Coenzyme A + Cholesterol -> Cholesterol-Ester-7-Hexa + Coenzyme A  (endoplasmic_reticulum)
   Genes: SOAT1 or SOAT2

64. Steryl-Ester Acylhydrolase, EC 3.1.1.13
   Cholesterol-Ester-7-Hexa + Water -> 7Z-Hexadecenoic Acid + Cholesterol + Proton  (endoplasmic_reticulum)
   Genes: LIPA or CEL

65. Acyl Coenzyme A:Cholesterol O-Acyltransferase, EC 2.3.1.26
   Cholesterol + Heptadecanoyl Coenzyme A -> Cholest-5-En-3B-Yl (Heptadecanoate) + Coenzyme A  (endoplasmic_reticulum)
   Genes: SOAT1 or SOAT2

66. Steryl-Ester Acylhydrolase, EC 3.1.1.13
   Cholest-5-En-3B-Yl (Heptadecanoate) + Water -> Cholesterol + Proton + Margaric Acid  (endoplasmic_reticulum)
   Genes: LIPA or CEL

67. Acyl Coenzyme A:Cholesterol O-Acyltransferase, EC 2.3.1.26
   10Z-Heptadecenoyl Coenzyme A + Cholesterol -> Cholest-5-En-3B-Yl (9Z-Heptadecenoate) + Coenzyme A  (endoplasmic_reticulum)
   Genes: SOAT1 or SOAT2

68. Steryl-Ester Acylhydrolase, EC 3.1.1.13
   Cholest-5-En-3B-Yl (9Z-Heptadecenoate) + Water -> 10Z-Heptadecenoic Acid + Cholesterol + Proton  (endoplasmic_reticulum)
   Genes: LIPA or CEL

69. Acyl Coenzyme A:Cholesterol O-Acyltransferase, EC 2.3.1.26
   9Z-Heptadecenoyl Coenzyme A + Cholesterol -> Cholesterol-Ester-9-Heptade + Coenzyme A  (endoplasmic_reticulum)
   Genes: SOAT1 or SOAT2

70. Steryl-Ester Acylhydrolase, EC 3.1.1.13
   Cholesterol-Ester-9-Heptade + Water -> 9Z-Heptadecenoic Acid + Cholesterol + Proton  (endoplasmic_reticulum)
   Genes: LIPA or CEL

71. Acyl Coenzyme A:Cholesterol O-Acyltransferase, EC 2.3.1.26
   13Z-Octadecenoyl Coenzyme A + Cholesterol -> Cholesterol-Ester-13-Octade + Coenzyme A  (endoplasmic_reticulum)
   Genes: SOAT1 or SOAT2

72. Steryl-Ester Acylhydrolase, EC 3.1.1.13
   Cholesterol-Ester-13-Octade + Water -> 13Z-Octadecenoic Acid + Cholesterol + Proton  (endoplasmic_reticulum)
   Genes: LIPA or CEL

73. Acyl Coenzyme A:Cholesterol O-Acyltransferase, EC 2.3.1.26
   Cholesterol + 11Z-Octadecenoyl Coenzyme A -> Cholesterol-Ester-Cis-Vac + Coenzyme A  (endoplasmic_reticulum)
   Genes: SOAT1 or SOAT2

74. Steryl-Ester Acylhydrolase, EC 3.1.1.13
   Cholesterol-Ester-Cis-Vac + Water -> Cholesterol + Proton + Vaccenic Acid  (endoplasmic_reticulum)
   Genes: LIPA or CEL

75. Acyl Coenzyme A:Cholesterol O-Acyltransferase, EC 2.3.1.26
   9E-Octadecenoic Acid + Cholesterol -> Cholesterol-Ester-9-Octa + Coenzyme A  (endoplasmic_reticulum)
   Genes: SOAT1 or SOAT2

76. Steryl-Ester Acylhydrolase, EC 3.1.1.13
   Cholesterol-Ester-9-Octa + Water -> Cholesterol + (9E)-Octadecenoic Acid + Proton  (endoplasmic_reticulum)
   Genes: LIPA or CEL

77. Acyl Coenzyme A:Cholesterol O-Acyltransferase, EC 2.3.1.26
   Cholesterol + (6Z,9Z)-Octadecadienoyl Coenzyme A -> Cholesterol-Ester-6,9-Octa + Coenzyme A  (endoplasmic_reticulum)
   Genes: SOAT1 or SOAT2

78. Steryl-Ester Acylhydrolase, EC 3.1.1.13
   Cholesterol-Ester-6,9-Octa + Water -> Cholesterol + Proton + Linoelaidic Acid (All Trans C18:2)  (endoplasmic_reticulum)
   Genes: LIPA or CEL

79. Acyl Coenzyme A:Cholesterol O-Acyltransferase, EC 2.3.1.26
   Nonadecanoyl Coenzyme A + Cholesterol -> Cholest-5-En-3Beta-Yl Nonadecanoate + Coenzyme A  (endoplasmic_reticulum)
   Genes: SOAT1 or SOAT2

80. Steryl-Ester Acylhydrolase, EC 3.1.1.13
   Cholest-5-En-3Beta-Yl Nonadecanoate + Water -> Nonadecanoic Acid + Cholesterol + Proton  (endoplasmic_reticulum)
   Genes: LIPA or CEL

81. Acyl Coenzyme A:Cholesterol O-Acyltransferase, EC 2.3.1.26
   Arachidoyl Coenzyme A + Cholesterol -> Cholest-5-En-3Beta-Yl Eicosanoate + Coenzyme A  (endoplasmic_reticulum)
   Genes: SOAT1 or SOAT2

82. Steryl-Ester Acylhydrolase, EC 3.1.1.13
   Cholest-5-En-3Beta-Yl Eicosanoate + Water -> Arachidic Acid + Cholesterol + Proton  (endoplasmic_reticulum)
   Genes: LIPA or CEL

83. Acyl Coenzyme A:Cholesterol O-Acyltransferase, EC 2.3.1.26
   13Z-Eicosenoyl Coenzyme A + Cholesterol -> Cholesterol-Ester-13-Eicose + Coenzyme A  (endoplasmic_reticulum)
   Genes: SOAT1 or SOAT2

84. Steryl-Ester Acylhydrolase, EC 3.1.1.13
   Cholesterol-Ester-13-Eicose + Water -> 13Z-Eicosenoic Acid + Cholesterol + Proton  (endoplasmic_reticulum)
   Genes: LIPA or CEL

85. Acyl Coenzyme A:Cholesterol O-Acyltransferase, EC 2.3.1.26
   11Z-Eicosenoyl Coenzyme A + Cholesterol -> Cholest-5-En-3Beta-Yl (11Z-Eicosenoate) + Coenzyme A  (endoplasmic_reticulum)
   Genes: SOAT1 or SOAT2

86. Steryl-Ester Acylhydrolase, EC 3.1.1.13
   Cholest-5-En-3Beta-Yl (11Z-Eicosenoate) + Water -> 11-Cis-Eicosenoate + Cholesterol + Proton  (endoplasmic_reticulum)
   Genes: LIPA or CEL

87. Acyl Coenzyme A:Cholesterol O-Acyltransferase, EC 2.3.1.26
   9Z-Eicosenoyl Coenzyme A + Cholesterol -> Cholesterol-Ester-9-Eicose + Coenzyme A  (endoplasmic_reticulum)
   Genes: SOAT1 or SOAT2

88. Steryl-Ester Acylhydrolase, EC 3.1.1.13
   Cholesterol-Ester-9-Eicose + Water -> 9Z-Eicosenoic Acid + Cholesterol + Proton  (endoplasmic_reticulum)
   Genes: LIPA or CEL

89. Acyl Coenzyme A:Cholesterol O-Acyltransferase, EC 2.3.1.26
   8Z,11Z-Eicosadienoyl Coenzyme A + Cholesterol -> Cholesterol-Ester-8,11-Eico + Coenzyme A  (endoplasmic_reticulum)
   Genes: SOAT1 or SOAT2

90. Steryl-Ester Acylhydrolase, EC 3.1.1.13
   Cholesterol-Ester-8,11-Eico + Water -> 8Z,11Z-Eicosadienoic Acid + Cholesterol + Proton  (endoplasmic_reticulum)
   Genes: LIPA or CEL

91. Acyl Coenzyme A:Cholesterol O-Acyltransferase, EC 2.3.1.26
   5Z,8Z,11Z-Eicosatrienoyl Coenzyme A + Cholesterol -> Cholesterol-Ester-5,8,11-Eico + Coenzyme A  (endoplasmic_reticulum)
   Genes: SOAT1 or SOAT2

92. Steryl-Ester Acylhydrolase, EC 3.1.1.13
   Cholesterol-Ester-5,8,11-Eico + Water -> 5Z,8Z,11Z-Eicosatrienoic Acid + Cholesterol  (endoplasmic_reticulum)
   Genes: LIPA or CEL

93. Acyl Coenzyme A:Cholesterol O-Acyltransferase, EC 2.3.1.26
   Heneicosanoyl Coenzyme A + Cholesterol -> Cholesterol-Ester-Heneico + Coenzyme A  (endoplasmic_reticulum)
   Genes: SOAT1 or SOAT2

94. Steryl-Ester Acylhydrolase, EC 3.1.1.13
   Cholesterol-Ester-Heneico + Water -> Heneicosanoic Acid + Cholesterol + Proton  (endoplasmic_reticulum)
   Genes: LIPA or CEL

95. Acyl Coenzyme A:Cholesterol O-Acyltransferase, EC 2.3.1.26
   Cholesterol + Docosanoyl Coenzyme A -> Cholest-5-En-3Beta-Yl Docosanoate + Coenzyme A  (endoplasmic_reticulum)
   Genes: SOAT1 or SOAT2

96. Steryl-Ester Acylhydrolase, EC 3.1.1.13
   Cholest-5-En-3Beta-Yl Docosanoate + Water -> Cholesterol + Docosanoic Acid + Proton  (endoplasmic_reticulum)
   Genes: LIPA or CEL

97. Acyl Coenzyme A:Cholesterol O-Acyltransferase, EC 2.3.1.26
   Docosenoyl Coenzyme A + Cholesterol -> Cholest-5-En-3B-Yl (13Z-Docosenoate) + Coenzyme A  (endoplasmic_reticulum)
   Genes: SOAT1 or SOAT2

98. Steryl-Ester Acylhydrolase, EC 3.1.1.13
   Cholest-5-En-3B-Yl (13Z-Docosenoate) + Water -> Cholesterol + 13-Docosenoate + Proton  (endoplasmic_reticulum)
   Genes: LIPA or CEL

99. Acyl Coenzyme A:Cholesterol O-Acyltransferase, EC 2.3.1.26
   11Z-Docosenoyl Coenzyme A + Cholesterol -> Cholesterol-Ester-11-Docose + Coenzyme A  (endoplasmic_reticulum)
   Genes: SOAT1 or SOAT2

100. Steryl-Ester Acylhydrolase, EC 3.1.1.13
   Cholesterol-Ester-11-Docose + Water -> 11Z-Docosenoic Acid + Cholesterol + Proton  (endoplasmic_reticulum)
   Genes: LIPA or CEL

101. Acyl Coenzyme A:Cholesterol O-Acyltransferase, EC 2.3.1.26
   Tricosanoyl Coenzyme A + Cholesterol -> Cholesterol-Ester-Trico + Coenzyme A  (endoplasmic_reticulum)
   Genes: SOAT1 or SOAT2

102. Steryl-Ester Acylhydrolase, EC 3.1.1.13
   Cholesterol-Ester-Trico + Water -> Tricosanoic Acid + Cholesterol + Proton  (endoplasmic_reticulum)
   Genes: LIPA or CEL

103. Acyl Coenzyme A:Cholesterol O-Acyltransferase, EC 2.3.1.26
   Cholesterol + Tetracosanoyl Coenzyme A -> Cholesterol-Ester-Tetraco + Coenzyme A  (endoplasmic_reticulum)
   Genes: SOAT1 or SOAT2

104. Steryl-Ester Acylhydrolase, EC 3.1.1.13
   Cholesterol-Ester-Tetraco + Water -> Cholesterol + Proton + Lignocerate  (endoplasmic_reticulum)
   Genes: LIPA or CEL

105. Acyl Coenzyme A:Cholesterol O-Acyltransferase, EC 2.3.1.26
   Cholesterol + Cis-15-Tetracosenoyl Coenzyme A -> Cholest-5-En-3Beta-Yl (15Z-Tetracosenoate) + Coenzyme A  (endoplasmic_reticulum)
   Genes: SOAT1 or SOAT2

106. Steryl-Ester Acylhydrolase, EC 3.1.1.13
   Cholest-5-En-3Beta-Yl (15Z-Tetracosenoate) + Water -> Cholesterol + Proton + Nervonic Acid  (endoplasmic_reticulum)
   Genes: LIPA or CEL

107. Acyl Coenzyme A:Cholesterol O-Acyltransferase, EC 2.3.1.26
   Cholesterol + Hexacosanoyl Coenzyme A -> Cholesterol-Ester-Hexacosa + Coenzyme A  (endoplasmic_reticulum)
   Genes: SOAT1 or SOAT2

108. Steryl-Ester Acylhydrolase, EC 3.1.1.13
   Cholesterol-Ester-Hexacosa + Water -> Cholesterol + Proton + Cerotic Acid  (endoplasmic_reticulum)
   Genes: LIPA or CEL

109. Acyl Coenzyme A:Cholesterol O-Acyltransferase, EC 2.3.1.26
   17Z-Hexacosenoyl Coenzyme A + Cholesterol -> Cholesterol-Ester-Hexecose + Coenzyme A  (endoplasmic_reticulum)
   Genes: SOAT1 or SOAT2

110. Steryl-Ester Acylhydrolase, EC 3.1.1.13
   Cholesterol-Ester-Hexecose + Water -> 17Z-Hexacosenoic Acid + Cholesterol + Proton  (endoplasmic_reticulum)
   Genes: LIPA or CEL

111. Acyl Coenzyme A:Cholesterol O-Acyltransferase, EC 2.3.1.26
   Cholesterol + Stearidonoyl Coenzyme A -> Cholesterol-Ester-6,9,12,15-Octa + Coenzyme A  (endoplasmic_reticulum)
   Genes: SOAT1 or SOAT2

112. Steryl-Ester Acylhydrolase, EC 3.1.1.13
   Cholesterol-Ester-6,9,12,15-Octa + Water -> Cholesterol + Proton + Stearidonic Acid C18:4, N-3  (endoplasmic_reticulum)
   Genes: LIPA or CEL

113. Acyl Coenzyme A:Cholesterol O-Acyltransferase, EC 2.3.1.26
   Cholesterol + (8Z,11Z,14Z,17Z)-Eicosatetraenoyl Coenzyme A -> Cholesterol-Ester-8,11,14,17-Eico + Coenzyme A  (endoplasmic_reticulum)
   Genes: SOAT1 or SOAT2

114. Steryl-Ester Acylhydrolase, EC 3.1.1.13
   Cholesterol-Ester-8,11,14,17-Eico + Water -> Cholesterol + Omega-3-Arachidonic Acid + Proton  (endoplasmic_reticulum)
   Genes: LIPA or CEL

115. Acyl Coenzyme A:Cholesterol O-Acyltransferase, EC 2.3.1.26
   Cholesterol + Eicosa-5,8,11,14,17-All-Cis-Pentaenoyl Coenzyme A -> Cholest-5-En-3Beta-Yl (5Z,8Z,11Z,14Z,17Z-Eicosapentaenoate) + Coenzyme A  (endoplasmic_reticulum)
   Genes: SOAT1 or SOAT2

116. Steryl-Ester Acylhydrolase, EC 3.1.1.13
   Cholest-5-En-3Beta-Yl (5Z,8Z,11Z,14Z,17Z-Eicosapentaenoate) + Water -> Cholesterol + Proton + Timnodonic Acid C20:5, N-3  (endoplasmic_reticulum)
   Genes: LIPA or CEL

117. Acyl Coenzyme A:Cholesterol O-Acyltransferase, EC 2.3.1.26
   Cholesterol + Docosa-7,10,13,16,19-All-Cis-Pentaenoyl Coenzyme A -> Cholest-5-En-3Beta-Yl (7Z,10Z,13Z,16Z,19Z-Docosapentaenoate) + Coenzyme A  (endoplasmic_reticulum)
   Genes: SOAT1 or SOAT2

118. Steryl-Ester Acylhydrolase, EC 3.1.1.13
   Cholest-5-En-3Beta-Yl (7Z,10Z,13Z,16Z,19Z-Docosapentaenoate) + Water -> Cholesterol + Docosapentaenoic Acid + Proton  (endoplasmic_reticulum)
   Genes: LIPA or CEL

119. Acyl Coenzyme A:Cholesterol O-Acyltransferase, EC 2.3.1.26
   Cholesterol + (9Z,12Z,15Z,18Z,21Z)-Tetracosapentaenoyl Coenzyme A -> Cholesterol-Ester-9,12,15,18,21-Tetra + Coenzyme A  (endoplasmic_reticulum)
   Genes: SOAT1 or SOAT2

120. Steryl-Ester Acylhydrolase, EC 3.1.1.13
   Cholesterol-Ester-9,12,15,18,21-Tetra + Water -> Cholesterol + Proton + 9Z,12Z,15Z,18Z,21Z-Tetracosapentaenoic Acid  (endoplasmic_reticulum)
   Genes: LIPA or CEL

121. Acyl Coenzyme A:Cholesterol O-Acyltransferase, EC 2.3.1.26
   Cholesterol + Tetracosa-6,9,12,15,18,21-All-Cis-Hexaenoyl Coenzyme A -> Cholesterol-Ester-6,9,12,15,18,21-Tetra + Coenzyme A  (endoplasmic_reticulum)
   Genes: SOAT1 or SOAT2

122. Steryl-Ester Acylhydrolase, EC 3.1.1.13
   Cholesterol-Ester-6,9,12,15,18,21-Tetra + Water -> Cholesterol + Proton + 6Z,9Z,12Z,15Z,18Z,21Z-Tetracosahexaenoic Acid  (endoplasmic_reticulum)
   Genes: LIPA or CEL

123. Acyl Coenzyme A:Cholesterol O-Acyltransferase, EC 2.3.1.26
   Cervonyl Coenzyme A + Cholesterol -> Cholest-5-En-3Beta-Yl (4Z,7Z,10Z,13Z,16Z,19Z-Docosahexaenoate) + Coenzyme A  (endoplasmic_reticulum)
   Genes: SOAT1 or SOAT2

124. Steryl-Ester Acylhydrolase, EC 3.1.1.13
   Cholest-5-En-3Beta-Yl (4Z,7Z,10Z,13Z,16Z,19Z-Docosahexaenoate) + Water -> Cholesterol + Cervonic Acid, C22:6 N-3 + Proton  (endoplasmic_reticulum)
   Genes: LIPA or CEL

125. Acyl Coenzyme A:Cholesterol O-Acyltransferase, EC 2.3.1.26
   11Z,14Z,17Z-Eicosatrienoyl Coenzyme A + Cholesterol -> Cholesterol-Ester-11,14,17-Eico + Coenzyme A  (endoplasmic_reticulum)
   Genes: SOAT1 or SOAT2

126. Steryl-Ester Acylhydrolase, EC 3.1.1.13
   Cholesterol-Ester-11,14,17-Eico + Water -> 11Z,14Z,17Z-Eicosatrienoic Acid + Cholesterol + Proton  (endoplasmic_reticulum)
   Genes: LIPA or CEL

127. Acyl Coenzyme A:Cholesterol O-Acyltransferase, EC 2.3.1.26
   13Z,16Z,19Z-Docosatrienoyl Coenzyme A + Cholesterol -> Cholesterol-Ester-13,16,19-Doco + Coenzyme A  (endoplasmic_reticulum)
   Genes: SOAT1 or SOAT2

128. Steryl-Ester Acylhydrolase, EC 3.1.1.13
   Cholesterol-Ester-13,16,19-Doco + Water -> 13Z,16Z,19Z-Docosatrienoic Acid + Cholesterol + Proton  (endoplasmic_reticulum)
   Genes: LIPA or CEL

129. Acyl Coenzyme A:Cholesterol O-Acyltransferase, EC 2.3.1.26
   Cholesterol + Dihomo-Gamma-Linolenyl Coenzyme A -> Cholest-5-En-3Beta-Yl (8Z,11Z,14Z-Eicosatrienoate) + Coenzyme A  (endoplasmic_reticulum)
   Genes: SOAT1 or SOAT2

130. Steryl-Ester Acylhydrolase, EC 3.1.1.13
   Cholest-5-En-3Beta-Yl (8Z,11Z,14Z-Eicosatrienoate) + Water -> Cholesterol + Dihomo-Gamma-Linolenate + Proton  (endoplasmic_reticulum)
   Genes: LIPA or CEL

131. Acyl Coenzyme A:Cholesterol O-Acyltransferase, EC 2.3.1.26
   Adrenoyl Coenzyme A + Cholesterol -> Cholest-5-En-3Beta-Yl (7Z,10Z,13Z,16Z-Docosatetraenoate) + Coenzyme A  (endoplasmic_reticulum)
   Genes: SOAT1 or SOAT2

132. Steryl-Ester Acylhydrolase, EC 3.1.1.13
   Cholest-5-En-3Beta-Yl (7Z,10Z,13Z,16Z-Docosatetraenoate) + Water -> Adrenic Acid + Cholesterol + Proton  (endoplasmic_reticulum)
   Genes: LIPA or CEL

133. Acyl Coenzyme A:Cholesterol O-Acyltransferase, EC 2.3.1.26
   Cholesterol + (9Z,12Z,15Z,18Z)-Tetracosatetraenoyl Coenzyme A -> Cholesterol-Ester-9,12,15,18-Tetraco + Coenzyme A  (endoplasmic_reticulum)
   Genes: SOAT1 or SOAT2

134. Steryl-Ester Acylhydrolase, EC 3.1.1.13
   Cholesterol-Ester-9,12,15,18-Tetraco + Water -> Cholesterol + Proton + 9Z,12Z,15Z,18Z-Tetracosatetraenoic Acid  (endoplasmic_reticulum)
   Genes: LIPA or CEL

135. Acyl Coenzyme A:Cholesterol O-Acyltransferase, EC 2.3.1.26
   Cholesterol + Tetracosa-6,9,12,15,18-All-Cis-Pentaenoyl Coenzyme A -> Cholesterol-Ester-6,9,12,15,18-Tetraco + Coenzyme A  (endoplasmic_reticulum)
   Genes: SOAT1 or SOAT2

136. Steryl-Ester Acylhydrolase, EC 3.1.1.13
   Cholesterol-Ester-6,9,12,15,18-Tetraco + Water -> Cholesterol + Proton + 6Z,9Z,12Z,15Z,18Z-Tetracosapentaenoic Acid  (endoplasmic_reticulum)
   Genes: LIPA or CEL

137. Acyl Coenzyme A:Cholesterol O-Acyltransferase, EC 2.3.1.26
   Cholesterol + (4Z,7Z,10Z,13Z,16Z)-Docosapentaenoyl Coenzyme A -> Cholesterol-Ester-4,7,10,13,16-Docosa + Coenzyme A  (endoplasmic_reticulum)
   Genes: SOAT1 or SOAT2

138. Steryl-Ester Acylhydrolase, EC 3.1.1.13
   Cholesterol-Ester-4,7,10,13,16-Docosa + Water -> Cholesterol + (4Z,7Z,10Z,13Z,16Z)-Docosa-4,7,10,13,16-Pentaenoic Acid + Proton  (endoplasmic_reticulum)
   Genes: LIPA or CEL

139. Acyl Coenzyme A:Cholesterol O-Acyltransferase, EC 2.3.1.26
   (11Z,14Z)-Icosadienoyl Coenzyme A + Cholesterol -> Cholest-5-En-3Beta-Yl (11Z,14Z-Eicosadienoate) + Coenzyme A  (endoplasmic_reticulum)
   Genes: SOAT1 or SOAT2

140. Steryl-Ester Acylhydrolase, EC 3.1.1.13
   Cholest-5-En-3Beta-Yl (11Z,14Z-Eicosadienoate) + Water -> 11Z,14Z-Eicosadienoic Acid + Cholesterol + Proton  (endoplasmic_reticulum)
   Genes: LIPA or CEL

141. Acyl Coenzyme A:Cholesterol O-Acyltransferase, EC 2.3.1.26
   13Z,16Z-Docosadienoyl Coenzyme A + Cholesterol -> Cholest-5-En-3Beta-Yl (13Z,16Z-Docosadienoate) + Coenzyme A  (endoplasmic_reticulum)
   Genes: SOAT1 or SOAT2

142. Steryl-Ester Acylhydrolase, EC 3.1.1.13
   Cholest-5-En-3Beta-Yl (13Z,16Z-Docosadienoate) + Water -> 13Z,16Z-Docosadienoic Acid + Cholesterol + Proton  (endoplasmic_reticulum)
   Genes: LIPA or CEL

Genes: ACAT2, TM7SF2, NSDHL, HSD17B4, MSMO1, SOAT2, SOAT1, DHCR24, CYP7A1, GGPS1, FDPS, MVD, EBP, HMGCS2, HMGCL, FDFT1, LBR, SC5D, DHCR7, LIPA, CEL, IDI1, IDI2, LCAT, LSS, MVK, PMVK, AACS, HMGCR, CYP51A1, SQLE

Subsystem: Cholesterol metabolism